One subsystem of AGORA2 Lactococcus garvieae I113, a genome-scale metabolic model of Lactococcus garvieae I113, version 2.01: 22 reactions and 35 genes.
Reactions are grouped by the subsystem they have in other AGORA2 strains.

- 5-Dehydro-D-gluconate + H+ + NADPH <-> D-gluconate + NADP+ in the cytoplasm. 5-dehydro-D-gluconate reductase (EC 1.1.1.69), encoded by WP_026063869.1. MetaNetX MNXR7181.
- ATP + D-gluconate -> 6-Phospho-D-gluconate + ADP + H+ in the cytoplasm. gluconokinase (EC 2.7.1.12), encoded by C267_RS0103035 or C267_RS0104195 or C267_RS0103035 or C267_RS0104195. Rhea 19436; KEGG R01737; MetaNetX MNXR100390.
- 6-Phospho-D-gluconate + NADP+ -> CO2 + NADPH + D-ribulose 5-phosphate(2-) in the cytoplasm. Phosphogluconate Dehydrogenase (EC 1.1.1.351, 1.1.1.44), encoded by 1229517.3.603_18.peg or 1229517.3.604_18.peg or 1229517.3.68_18.peg or 1229517.3.837_18.peg. Rhea 10119; KEGG R01528; MetaNetX MNXR100389.
- D-ribulose 5-phosphate(2-) <-> D-xylulose 5-phosphate(2-) in the cytoplasm. Ribulose 5-Phosphate 3-Epimerase (EC 5.1.3.1), encoded by WP_017369141.1 or C267_RS0103965 or C267_RS0101485 or WP_017368719.1. KEGG R01529; MetaNetX MNXR104083.
- H+ + Thiamine diphosphate + D-xylulose 5-phosphate(2-) <-> alpha,beta-Dihydroxyethyl-ThDP + Glyceraldehyde 3-phosphate in the cytoplasm. D-xylulose-5-phosphate:thiamin diphosphate glycolaldehydetransferase, encoded by WP_017368941.1.
- 2-deoxy-D-ribose 5-phosphate(2-) <-> Acetaldehyde + Glyceraldehyde 3-phosphate in the cytoplasm. 2-Deoxy-D-ribose-5-phosphate acetaldehyde-lyase (EC 4.1.2.4), encoded by C267_RS0109720. MetaNetX MNXR50871.
- 2-Dehydro-3-deoxy-D-gluconate 6-phosphate <-> Glyceraldehyde 3-phosphate + Pyruvate in the cytoplasm. 2-dehydro-3-deoxy-D-gluconate-6-phosphate (EC 4.1.2.14), encoded by 1229517.3.2056_1.peg. MetaNetX MNXR55318.
- alpha-D-Ribose 5-phosphate + D-xylulose 5-phosphate(2-) <-> Glyceraldehyde 3-phosphate + Sedoheptulose 7-phosphate in the cytoplasm. Transketolase (EC 2.2.1.1), encoded by 1229517.3.920_42.peg. MetaNetX MNXR104868.
- D-Erythrose 4-phosphate + D-xylulose 5-phosphate(2-) <-> D-Fructose 6-phosphate + Glyceraldehyde 3-phosphate in the cytoplasm. Transketolase (EC 2.2.1.1), encoded by 1229517.3.920_42.peg. KEGG R01830; MetaNetX MNXR104869.
- ATP + Sedoheptulose 7-phosphate -> ADP + H+ + Sedoheptulose 1,7-bisphosphate in the cytoplasm. ATPSedoheptulose 7-phosphate 1-phosphotransferase (EC 2.7.1.11), encoded by C267_RS0103650 or C267_RS0108165 or C267_RS0103825. MetaNetX MNXR4174.
- Sedoheptulose 1,7-bisphosphate <-> Dihydroxyacetone phosphate + D-Erythrose 4-phosphate in the cytoplasm. Sedoheptulose 1,7-bisphosphate D-glyceraldehyde-3-phosphate-lyase (EC 4.1.2.13), encoded by C267_RS0103905 or C267_RS0100660. MetaNetX MNXR2186.
- alpha-D-Ribose 5-phosphate <-> D-ribulose 5-phosphate(2-) in the cytoplasm. Ribose-5-Phosphate Isomerase (EC 5.3.1.6), encoded by 1229517.3.1237_39.peg. MetaNetX MNXR104084.
- ATP + 2-deoxy-D-ribose -> 2-deoxy-D-ribose 5-phosphate(2-) + ADP + H+ in the cytoplasm. Deoxyribokinase (EC 2.7.1.15), encoded by C267_RS0105115 or WP_017369349.1. Rhea 30874; KEGG R02750; MetaNetX MNXR97781.
- 2-Deoxy-D-ribose 1-phosphate <-> 2-deoxy-D-ribose 5-phosphate(2-) in the cytoplasm. 2-Deoxy-D-Ribose 1-Phosphate 1, 5-Phosphomutase Ec:5.4.2.7, encoded by C267_RS0107590 or WP_017369773.1. MetaNetX MNXR4396.
- beta-D-glucose 6-phosphate + NADP+ <-> 6-phospho-D-glucono-1,5-lactone + H+ + NADPH in the cytoplasm. beta-D-Glucose-6-phosphateNADP+ 1-oxoreductase (EC 1.1.1.49), encoded by 1229517.3.1229_46.peg. MetaNetX MNXR2456.
- 6-phospho-D-glucono-1,5-lactone + H2O -> 6-Phospho-D-gluconate + H+ in the cytoplasm. 6-Phosphogluconolactonase (EC 3.1.1.31), encoded by 1229517.3.1182_32.peg. Rhea 12559; KEGG R02035; MetaNetX MNXR102539.
- D-Glucose 6-phosphate + NADP+ -> 6-phospho-D-glucono-1,5-lactone + H+ + NADPH in the cytoplasm. glucose 6-phosphate dehydrogenase, encoded by 1229517.3.1229_46.peg.
- Sedoheptulose + ATP <-> Sedoheptulose 1-phosphate + ADP + H+ in the cytoplasm. ATP:Sedoheptulose 1-Phosphotransferase (EC 2.7.1.3), encoded by C267_RS0109700. KEGG R03819.
- alpha-D-Ribose 1-phosphate <-> alpha-D-Ribose 5-phosphate in the cytoplasm. Phosphopentomutase (EC 5.4.2.-, 5.4.2.2, 5.4.2.7), encoded by C267_RS0107590 or WP_017369773.1 or WP_017368938.1 or C267_RS0102820. MetaNetX MNXR103115.
- ATP + alpha-D-Ribose 5-phosphate <-> AMP + H+ + 5-Phospho-alpha-D-ribose 1-diphosphate in the cytoplasm. Phosphoribosylpyrophosphate Synthetase (EC 2.7.6.1), encoded by C267_RS0110875 or I6G86_RS05770 or C267_RS0104335. MetaNetX MNXR103215.
- ATP + D-ribose -> ADP + H+ + alpha-D-Ribose 5-phosphate in the cytoplasm. Ribokinase (EC 2.7.1.15), encoded by WP_017369349.1 or C267_RS0105115. MetaNetX MNXR103431.
- ATP + D-ribulose -> ADP + H+ + D-ribulose 5-phosphate(2-) in the cytoplasm. D-Ribulokinase (EC 2.7.1.47), encoded by C267_RS0105135 or WP_017369353.1.

Genes: WP_026063869.1, C267_RS0105115, WP_017369349.1, C267_RS0109720, 1229517.3.2056_1.peg, C267_RS0103905, C267_RS0100660, 1229517.3.1229_46.peg, 1229517.3.603_18.peg, 1229517.3.604_18.peg, 1229517.3.68_18.peg, 1229517.3.837_18.peg, C267_RS0103035, C267_RS0104195, C267_RS0109700, C267_RS0103650, C267_RS0108165, C267_RS0103825, 1229517.3.1182_32.peg, C267_RS0107590, WP_017369773.1, WP_017368938.1, C267_RS0102820, C267_RS0110875, I6G86_RS05770, C267_RS0104335, C267_RS0105135, WP_017369353.1, WP_017369141.1, C267_RS0103965, C267_RS0101485, WP_017368719.1, 1229517.3.1237_39.peg, WP_017368941.1, 1229517.3.920_42.peg

Subsystem: Pentose phosphate pathway